One subsystem of Model Exported from COBRA Toolbox (hongzhonglu/yeast_GEM_multi_omics_analysis), a genome-scale metabolic model of Saccharomyces cerevisiae S288C: 72 reactions and 42 genes.

1. 3',5'-cyclic-nucleotide phosphodiesterase
   3',5'-cyclic dAMP + H2O → dAMP + H+  (cytoplasm)
   Genes: PDE2

2. 5'-nucleotidase (dAMP)
   dAMP + H2O → 2'-deoxyadenosine + phosphate  (cytoplasm)
   Genes: YGK1 or YBR242W

3. deoxyadenosine deaminase
   2'-deoxyadenosine + H+ + H2O → 2'-deoxyinosine + ammonium  (cytoplasm)
   Genes: AAH1

4. deoxyadenylate kinase
   ATP + dAMP ⇌ ADP + dADP  (cytoplasm)
   Genes: FAP7

5. guanylate kinase (GMP:dATP)
   dATP + GMP ⇌ dADP + GDP  (cytoplasm)
   Genes: GUK1

6. nucleoside diphosphate kinase
   ATP + dADP → ADP + dATP  (cytoplasm)
   Genes: YNK1

7. dATP deamination
   dATP + H+ + H2O → ammonium + dITP  (cytoplasm)

8. nucleoside diphosphate kinase
   ATP + dIDP ⇌ ADP + dITP  (cytoplasm)
   Genes: YNK1

9. Inosine triphosphate pyrophosphatase (ITPase) (Inosine triphosphatase) (EC 3.6.1.9) (Hydroxylaminopurine sensitivity protein 1) (Non-canonical purine NTP pyrophosphatase) (Non-standard purine NTP pyrophosphatase) (Nucleoside-triphosphate diphosphatase) (Nucleoside-triphosphate pyrophosphatase) (NTPase)
   dATP + H2O → dAMP + diphosphate + H+  (cytoplasm)
   Genes: HAM1
   Note: added after new annotation (PR #142)

10. Endopolyphosphatase (EC 3.6.1.10) (Deoxyadenosine triphosphate phosphohydrolase) (dATP phosphohydrolase) (EC 3.6.1.-) (Exopolyphosphatase) (EC 3.6.1.11) (Phosphate metabolism protein 5)
   dATP + H2O → dADP + H+ + phosphate  (cytoplasm)
   Genes: PPN1
   Note: added after new annotation (PR #142)

11. dADP deamination
   dADP + H+ + H2O → ammonium + dIDP  (cytoplasm)

12. 3',5'-cyclic-nucleotide phosphodiesterase
   3',5'-cyclic IMP + H2O → H+ + IMP  (cytoplasm)
   Genes: PDE2

13. adenylosuccinate synthase
   GTP + IMP + L-aspartate → adenylo-succinate + GDP + 2 H+ + phosphate  (cytoplasm)
   Genes: ADE12

14. adenylosuccinate lyase
   adenylo-succinate ⇌ AMP + fumarate  (cytoplasm)
   Genes: ADE13

15. IMP dehydrogenase
   H2O + IMP + NAD → H+ + NADH + xanthosine-5-phosphate  (cytoplasm)
   Genes: IMD2 or IMD3 or IMD4

16. GMP synthase
   ATP + H2O + L-glutamine + xanthosine-5-phosphate → AMP + diphosphate + GMP + 2 H+ + L-glutamate  (cytoplasm)
   Genes: GUA1

17. guanylate kinase
   ATP + GMP → ADP + GDP  (cytoplasm)
   Genes: GUK1

18. 5'-nucleotidase (XMP)
   H2O + xanthosine-5-phosphate → phosphate + xanthosine  (cytoplasm)

19. inosine monophosphate cyclohydrolase
   phosphoribosyl-formamido-carboxamide ⇌ H2O + IMP  (cytoplasm)
   Genes: ADE16 or ADE17

20. 3',5'-cyclic-nucleotide phosphodiesterase
   3',5'-cyclic CMP + H2O → CMP + H+  (cytoplasm)
   Genes: PDE2

21. adenosine monophosphate deaminase
   AMP + H+ + H2O → ammonium + IMP  (cytoplasm)
   Genes: AMD1

22. adenylate cyclase
   ATP → 3',5'-cyclic AMP + diphosphate  (cytoplasm)
   Genes: CYR1

23. 3',5'-cyclic-nucleotide phosphodiesterase
   3',5'-cyclic AMP + H2O → AMP + H+  (cytoplasm)
   Genes: PDE1 or PDE2

24. adenylate kinase
   AMP + ATP → 2 ADP  (cytoplasm)
   Genes: FAP7 or ADK1

25. guanine phosphoribosyltransferase
   guanine + PRPP → diphosphate + GMP  (cytoplasm)
   Genes: HPT1

26. nucleoside diphosphate kinase
   ATP + GDP → ADP + GTP  (cytoplasm)
   Genes: YNK1

27. nucleoside triphosphatase
   GTP + H2O → GDP + H+ + phosphate  (cytoplasm)
   Genes: FUN12 or DNM1 or YND1

28. nucleoside-diphosphatase (GDP), Golgi
   GDP + H2O → GMP + H+ + phosphate  (cytoplasm)
   Genes: GDA1

29. phosphoribosylpyrophosphate amidotransferase
   H2O + L-glutamine + PRPP → 5-phosphoribosylamine + diphosphate + L-glutamate  (cytoplasm)
   Genes: ADE4

30. phosphoribosylglycinamidine synthetase
   5-phosphoribosylamine + ATP + L-glycine → 5-phospho-ribosyl-glycineamide + ADP + H+ + phosphate  (cytoplasm)
   Genes: ADE57

31. glycinamide ribotide transformylase
   10-formyl-THF + 5-phospho-ribosyl-glycineamide → 5'-phosphoribosyl-N-formylglycineamide + H+ + THF  (cytoplasm)
   Genes: ADE8

32. 5'-phosphoribosylformyl glycinamidine synthetase
   5'-phosphoribosyl-N-formylglycineamide + ATP + H2O + L-glutamine → 5'-phosphoribosyl-N-formylglycineamidine + ADP + H+ + L-glutamate + phosphate  (cytoplasm)
   Genes: ADE6

33. phopshoribosylaminoimidazole synthetase
   5'-phosphoribosyl-N-formylglycineamidine + ATP → 5'-phosphoribosyl-5-aminoimidazole + ADP + H+ + phosphate  (cytoplasm)
   Genes: ADE57
   Note: MetaNetX ID curated (PR #220) | alternative MetaNetX ID MNXR108734 (PR #220) | model.S(601,678) curated (PR #222)

34. phosphoribosylaminoimidazole-carboxylase
   5'-phosphoribosyl-5-aminoimidazole + carbon dioxide → H+ + phosphoribosyl-carboxy-aminoimidazole  (cytoplasm)
   Genes: ADE2
   Note: alternative MetaNetX ID MNXR136160 (PR #220) | KEGG ID curated (PR #220) | alternative KEGG ID "R07404, R7405" (PR #220) | model.S(288,700) curated (PR #222) | model.S(324,700) curated (PR #222) | model.S(610,700) curated (PR #222) | model.S(1035,700) curated (PR #222)

35. phosphoribosyl amino imidazolesuccinocarbozamide synthetase
   ATP + L-aspartate + phosphoribosyl-carboxy-aminoimidazole → 5'-phosphoribosyl-4-(N-succinocarboxamide)-5-aminoimidazole + ADP + 2 H+ + phosphate  (cytoplasm)
   Genes: ADE1
   Note: model.S(601,697) curated (PR #222)

36. adenylosuccinate lyase (AICAR)
   5'-phosphoribosyl-4-(N-succinocarboxamide)-5-aminoimidazole → AICAR + fumarate  (cytoplasm)
   Genes: ADE13

37. phosphoribosylaminoimidazolecarboxamide formyltransferase
   10-formyl-THF + AICAR ⇌ phosphoribosyl-formamido-carboxamide + THF  (cytoplasm)
   Genes: ADE16 or ADE17

38. ribonucleoside-triphosphate reductase (ATP)
   ATP + H+ + TRX1 → dATP + H2O + TRX1 disulphide  (cytoplasm)
   Genes: TRX2
   Note: alternative MetaNetX ID MNXR137376 (PR #220) | model.S(601,741) curated (PR #222)

39. ribonucleoside-triphosphate reductase (GTP)
   GTP + H+ + TRX1 → dGTP + H2O + TRX1 disulphide  (cytoplasm)
   Genes: TRX2
   Note: alternative MetaNetX ID MNXR137377 (PR #220) | model.S(601,743) curated (PR #222)

40. nucleoside-triphosphatase (dGTP)
   dGTP + H2O → dGDP + H+ + phosphate  (cytoplasm)

41. deoxyguanylate kinase (dGMP:ATP)
   ATP + dGMP ⇌ ADP + dGDP  (cytoplasm)
   Genes: GUK1

42. nucleoside diphosphate kinase
   ATP + dGDP → ADP + dGTP  (cytoplasm)
   Genes: YNK1

43. 2'-Deoxyguanosine 5'-triphosphate diphosphohydrolase
   dGTP + H2O → dGMP + diphosphate + H+  (cytoplasm)
   Genes: HAM1
   Note: added after new annotation (PR #142)

44. 5'-nucleotidase (dGMP)
   dGMP + H2O → 2'-deoxyguanosine + phosphate  (cytoplasm)
   Genes: YGK1 or YBR242W

45. nucleoside-diphosphatase (dGDP)
   dGDP + H2O → dGMP + H+ + phosphate  (cytoplasm)

46. ribonucleotide reductase
   ADP + H+ + TRX1 → dADP + H2O + TRX1 disulphide  (cytoplasm)
   Genes: RNR1 or RNR4 or RNR3 or RNR2
   Note: alternative MetaNetX ID MNXR137337 (PR #220) | model.S(601,745) curated (PR #222)

47. ribonucleotide reductase
   ADP + H+ + TRX1 → dADP + H2O + TRX1 disulphide  (cytoplasm)
   Genes: RNR1 or RNR4 or RNR3 or RNR2
   Note: alternative MetaNetX ID MNXR137337 (PR #220) | model.S(607,746) curated (PR #222)

48. ribonucleotide reductase
   GDP + H+ + TRX1 → dGDP + H2O + TRX1 disulphide  (cytoplasm)
   Genes: RNR1 or RNR4 or RNR3 or RNR2
   Note: alternative MetaNetX ID MNXR137338 (PR #220) | model.S(601,749) curated (PR #222)

49. ribonucleotide reductase
   GDP + H+ + TRX1 → dGDP + H2O + TRX1 disulphide  (cytoplasm)
   Genes: RNR1 or RNR4 or RNR3 or RNR2
   Note: alternative MetaNetX ID MNXR137338 (PR #220) | model.S(607,750) curated (PR #222)

50. 5'-nucleotidase (AMP)
   AMP + H2O → adenosine + phosphate  (cytoplasm)

51. adenosine deaminase
   adenosine + H+ + H2O → ammonium + inosine  (cytoplasm)
   Genes: AAH1

52. insosine kinase
   ATP + inosine → ADP + H+ + IMP  (cytoplasm)

53. adenosine kinase
   adenosine + ATP → ADP + AMP + H+  (cytoplasm)
   Genes: ADO1

54. adenosine phosphorylase
   adenosine + phosphate ⇌ adenine + alpha-D-ribose 1-phosphate(2-)  (cytoplasm)
   Genes: PNP1
   Note: New rxns from databases curation (PR #304)

55. adenine deaminase
   adenine + H+ + H2O → ammonium + hypoxanthine  (cytoplasm)
   Genes: AAH1

56. hypoxanthine phosphoribosyltransferase (Hypoxanthine)
   hypoxanthine + PRPP → diphosphate + IMP  (cytoplasm)
   Genes: HPT1

57. adenine phosphoribosyltransferase
   adenine + PRPP → AMP + diphosphate  (cytoplasm)
   Genes: APT2 or APT1

58. ATP deamination
   ATP + H+ + H2O → ammonium + ITP  (cytoplasm)

59. ADP deamination
   ADP + H+ + H2O → ammonium + IDP  (cytoplasm)

60. nucleoside diphosphate kinase
   ATP + IDP → ADP + ITP  (cytoplasm)
   Genes: YNK1

61. nucleoside-triphosphate diphosphohydrolase
   H2O + ribonucleoside 5'-triphosphate → diphosphate + H+ + ribonucleoside 5'-phosphate  (cytoplasm)
   Genes: HAM1
   Note: added after new annotation (PR #142)

62. dTTP diphosphohydrolase
   dTTP + H2O → diphosphate + dTMP + H+  (cytoplasm)
   Genes: HAM1
   Note: added after new annotation (PR #142)

63. Inosine triphosphate pyrophosphatase (ITPase) (Inosine triphosphatase) (EC 3.6.1.9) (Hydroxylaminopurine sensitivity protein 1) (Non-canonical purine NTP pyrophosphatase) (Non-standard purine NTP pyrophosphatase) (Nucleoside-triphosphate diphosphatase) (Nucleoside-triphosphate pyrophosphatase) (NTPase)
   H2O + 2'-deoxyribonucleoside 5'-triphosphate ⇌ diphosphate + H+ + 2'-deoxyribonucleoside 5'-phosphate  (cytoplasm)
   Genes: HAM1
   Note: added after new annotation (PR #142)

64. Polyphosphate phosphohydrolase
   H2O + polyphosphate ⇌ H+ + 2 phosphate  (cytoplasm)
   Genes: PPX1 or PPN1
   Note: added after new annotation (PR #142)

65. alkaline phosphatase
   H2O + guanosine 2'-monophosphate → guanosine + phosphate  (cytoplasm)

66. guanosine kinase
   ATP + guanosine → ADP + GMP + H+  (cytoplasm)

67. Guanosine 3'-phosphate phosphohydrolase
   H2O + 3'-GMP → guanosine + phosphate  (cytoplasm)

68. adenosine 3'-phosphate phosphohydrolase
   H2O + 3'-AMP → adenosine + phosphate  (cytoplasm)

69. Triphosphate phosphohydrolase
   H2O + triphosphate → diphosphate + phosphate  (cytoplasm)
   Genes: PPX1 or PPN1

70. alkaline phosphatase
   adenosine 2'-phosphate + H2O → adenosine + phosphate  (cytoplasm)

71. guanylate cyclase
   GTP → 3',5'-cyclic GMP + diphosphate  (cytoplasm)
   Genes: CYR1
   Note: New rxns from databases curation (PR #304)

72. 3',5'-cyclic-nucleotide phosphodiesterase
   3',5'-cyclic GMP + H2O → GMP + H+  (cytoplasm)
   Genes: PDE2

Genes: PDE1, PDE2, ADE6, AAH1, APT2, APT1, ADO1, AMD1, CYR1, FAP7, ADK1, ADE13, ADE12, GUK1, ADE8, GUA1, HPT1, IMD2, IMD3, IMD4, ADE16, ADE17, YNK1, FUN12, DNM1, YND1, GDA1, ADE57, ADE1, ADE2, ADE4, TRX2, RNR1, RNR4, RNR3, RNR2, YGK1, YBR242W, HAM1, PPX1, PPN1, PNP1

Subsystem: Purine metabolism